One subsystem of Path2Models BMID000000142405, a genome-scale metabolic model of Anabaena cylindrica (strain ATCC 27899 / PCC 7122): 1 reaction and 2 genes.
The model assigns no subsystems; reactions are grouped by the KEGG pathway of their KEGG reaction, so a group may be only a fragment of its pathway. Arrows are two-way because the pipeline did not curate directions.

1. sedoheptulose-7-phosphate:D-glyceraldehyde-3-phosphate glycolaldehydetransferase, EC 2.2.1.-, 2.2.1.1
   sedoheptulose 7-phosphate(2-) + 1-deoxy-1-imino-D-erythrose 4-phosphate ⇌ 3-amino-3-deoxy-D-fructose 6-phosphate + D-ribose 5-phosphate  (intracellular)
   Genes: Anacy_1061 or Anacy_4172

Genes: Anacy_1061, Anacy_4172

Subsystem: Biosynthesis of ansamycins